One subsystem of Model Exported from COBRA Toolbox (davissineath/oncovirus-hpv), a genome-scale metabolic model of an organism or community that the file does not name: 10 reactions and 7 genes.
The model file names no subsystems; reactions are grouped by the subsystem or pathway that their identifiers have in BiGG, VMH, KEGG or MetaCyc, so a group may be only a fragment of its pathway.

reaction | equation | compartment | EC | gene rule | PMID
RE0452 | dATP(4-) + dTMP(2-) <=> dADP(3-) + dTDP(3-) | mitochondrion | - | - | -
RE0453 | dATP(4-) + dTDP(3-) <=> dADP(3-) + dTTP(4-) | mitochondrion | - | HGNC:7852 | -
RE0452 | dATP(4-) + dTMP(2-) <=> dADP(3-) + dTDP(3-) | nucleus | - | - | -
RE0453 | dATP(4-) + dTDP(3-) <=> dADP(3-) + dTTP(4-) | nucleus | - | HGNC:7849 or HGNC:7850 | -
RE0453 | dATP(4-) + dTDP(3-) <=> dADP(3-) + dTTP(4-) | cytoplasm | - | - | -
RE2954 | dTDP(3-) + H+ + phosphoenolpyruvate <=> dTTP(4-) + pyruvate | cytoplasm | - | HGNC:9021 | -
RE0456 | thioredoxin + UTP(4-) <=> dUTP + H2O + thioredoxin disulfide | nucleus | - | HGNC:17296 | -
RE1530 | dGTP + 2'-deoxyuridine <=> dGDP(2-) + dUMP(2-) + H+ | cytoplasm | - | - | -
RE1530 | dGTP + 2'-deoxyuridine <=> dGDP(2-) + dUMP(2-) + H+ | mitochondrion | - | HGNC:11831 | -
dTMP kinase in mitochondria | ATP(4-) + dTMP(2-) => ADP(3-) + dTDP(3-) | mitochondrion | 2.7.4.12, 2.7.4.13, 2.7.4.9 | HGNC:3061 | -

Genes: HGNC:7852, HGNC:7849, HGNC:7850, HGNC:17296, HGNC:11831, HGNC:9021, HGNC:3061

Subsystem: Pyrimidine synthesis